AGORA2 Escherichia coli chi7122: Cell wall biosynthesis
Organism: Escherichia coli chi7122
39 reactions and 36 genes.

1. R07384
   CMP + 2 H+ + Plasmenylethanolamine ⇌ 1-Alkenyl-2-acylglycerol + CDP-ethanolamine(1-)  (cytosol)
   Genes: WP_000964131.1 or BN16_RS21005
   MetaNetX MNXR17268

2. Ethanolamine ammonia-lyase, EC 4.3.1.7
   Ethanolamine → Acetaldehyde + Ammonium  (cytosol)
   Genes: BN16_RS09600 or (WP_000372364.1 or BN16_RS09605) or (BN16_RS15760 or WP_000423742.1)
   Rhea 15316; KEGG R00749; MetaNetX MNXR97968

3. Ethanolamine phosphorylase, EC 4.99.1.-
   Ethanolamine + phosphate → (2-Aminoethyl)phosphonate + Hydrogen peroxide  (cytosol)
   Genes: BN16_RS05175
   MetaNetX MNXR15609

4. glucosamine-1-phosphate N-acetyltransferase, EC 2.3.1.157
   Acetyl-CoA + D-Glucosamine 1-phosphate → N-Acetyl-D-glucosamine 1-phosphate + CoA + H+  (cytosol)
   Genes: 475609.3.3933_5_4.peg
   MetaNetX MNXR2417

5. glutamine synthetase (uaaAgld), EC 6.3.1.2
   ATP + Ammonium + Undecaprenyl-diphospho-N-acetylmuramoyl-(N-acetylglucosamine)-L-alanyl-D-glutamyl-L-lysyl-D-alanyl-D-alanine → ADP + H+ + phosphate + Undecaprenyl-diphospho-N-acetylmuramoyl-(N-acetylglucosamine)-L-alanyl-D-glutaminyl-L-lysyl-D-alanyl-D-alanine  (cytosol)
   Genes: BN16_RS02800
   MetaNetX MNXR83019

6. 3-hydroxybutyryl-CoA dehydrogenase, EC 1.1.1.157
   3-hydroxyadipyl-CoA + NAD+ → 2 H+ + NADH + 3-Oxoadipyl-CoA  (cytosol)

7. Hexadecanoyl(palmitoyl)-glycerol-3-phosphate O-acyltransferase
   Glycerol 3-phosphate + fa6coa,Iso-C16:0 CoA Isohexadecanoyl-CoA ⇌ 1-hexadecanoyl-sn-glycerol 3-phosphate + CoA  (cytosol)
   Genes: (WP_001272796.1 or BN16_RS01945) or (BN16_RS06630 and BN16_RS15965)
   MetaNetX MNXR80496

8. phosphoglucosamine mutase, EC 5.4.2.10
   D-Glucosamine 1-phosphate ⇌ D-Glucosamine 6-phosphate  (cytosol)
   Genes: 475609.3.3364_3.peg
   MetaNetX MNXR4183

9. Stearoyl-glycerol-3-phosphate O-acyltransferase
   Glycerol 3-phosphate + Stearoyl-CoA (n-C18:0CoA) → 1-octadecanoyl-sn-glycerol 3-phosphate + CoA  (cytosol)
   Genes: (WP_001272796.1 or BN16_RS01945) or (BN16_RS06630 and BN16_RS15965)
   MetaNetX MNXR92341

10. Tetradecanoyl-CoA(myristoyl)-glycerol-3-phosphate O-acyltransferase
   Glycerol 3-phosphate + Tetradecanoyl-CoA (n-C14:0CoA) ⇌ 1-tetradecanoyl-sn-glycerol 3-phosphate + CoA  (cytosol)
   Genes: (BN16_RS01945 or WP_001272796.1) or (BN16_RS06630 and BN16_RS15965)
   MetaNetX MNXR28660

11. dTDP-4-amino-4,6-dideoxy-D-glucose transaminase, EC 2.6.1.59
   dTDP-4-dehydro-6-deoxy-alpha-D-glucose(2-) + L-glutamate → 2-Oxoglutarate + dTDP-4-amino-4,6-dideoxy-D-galactose  (cytosol)
   Genes: BN16_RS03150
   MetaNetX MNXR76035

12. dTDP-4-amino-4,6-dideoxy-D-glucose acetyltransferase, EC 2.3.1.210
   Acetyl-CoA + dTDP-4-amino-4,6-dideoxy-D-galactose → CoA + dTDP-4-acetamido-4,6-dideoxy-D-galactose + H+  (cytosol)
   Genes: BN16_RS03155
   MetaNetX MNXR94268

13. DTDP-4-Dehydrorhamnose 3, 5-Epimerase, EC 5.1.3.13
   dTDP-4-dehydro-6-deoxy-alpha-D-glucose(2-) → dTDP-4-dehydro-6-deoxy-L-mannose(2-)  (cytosol)
   MetaNetX MNXR74752

14. myristoyl-lipoteichoic acid synthesis (n=24), linked, N-acetylglucosamine substituted, EC 2.7.8.-
   Myristoyllipoteichoic acid (n=24), linked, unsubstituted + 24 UDP-N-acetyl-alpha-D-glucosamine(2-) ⇌ 24 H+ + Myristoyllipoteichoic acid (n=24), linked, N-acetyl-D-glucosamine + 24 UDP  (cytosol)
   Genes: BN16_RS03185
   MetaNetX MNXR67455

15. palmitoyl-lipoteichoic acid synthesis (n=24), linked, N-acetylglucosamine substituted, EC 2.7.8.-
   Palmitoyllipoteichoic acid (n=24), linked, unsubstituted + 24 UDP-N-acetyl-alpha-D-glucosamine(2-) ⇌ 24 H+ + Palmitoyllipoteichoic acid (n=24), linked, N-acetyl-D-glucosamine + 24 UDP  (cytosol)
   Genes: BN16_RS03185
   MetaNetX MNXR67454

16. stearoyl-lipoteichoic acid synthesis (n=24), linked, N-acetylglucosamine substituted, EC 2.7.8.-
   Stearoyllipoteichoic acid (n=24), linked, unsubstituted + 24 UDP-N-acetyl-alpha-D-glucosamine(2-) ⇌ 24 H+ + Stearoyllipoteichoic acid (n=24), linked, N-acetyl-D-glucosamine + 24 UDP  (cytosol)
   Genes: BN16_RS03185
   MetaNetX MNXR67456

17. anteisopentadecanoyl-lipoteichoic acid synthesis (n=24), linked, N-acetylglucosamine substituted, EC 2.7.8.-
   Anteisopentadecanoyllipoteichoic acid (n=24), linked, unsubstituted + 24 UDP-N-acetyl-alpha-D-glucosamine(2-) ⇌ Anteisopentadecanoyllipoteichoic acid (n=24), linked, N-acetyl-D-glucosamine + 24 H+ + 24 UDP  (cytosol)
   Genes: BN16_RS03185
   MetaNetX MNXR67461

18. anteisoheptadecanoyl-lipoteichoic acid synthesis (n=24), linked, N-acetylglucosamine substituted, EC 2.7.8.-
   Anteisoheptadecanoyllipoteichoic acid (n=24), linked, unsubstituted + 24 UDP-N-acetyl-alpha-D-glucosamine(2-) ⇌ Anteisoheptadecanoyllipoteichoic acid (n=24), linked, N-acetyl-D-glucosamine + 24 H+ + 24 UDP  (cytosol)
   Genes: BN16_RS03185
   MetaNetX MNXR67458

19. isotetradecanoyl-lipoteichoic acid synthesis (n=24), linked, N-acetylglucosamine substituted, EC 2.7.8.-
   Isotetradecanoyllipoteichoic acid (n=24), linked, unsubstituted + 24 UDP-N-acetyl-alpha-D-glucosamine(2-) ⇌ 24 H+ + Isotetradecanoyllipoteichoic acid (n=24), linked, N-acetyl-D-glucosamine + 24 UDP  (cytosol)
   Genes: BN16_RS03185
   MetaNetX MNXR67459

20. isopentadecanoyl-lipoteichoic acid synthesis (n=24), linked, N-acetylglucosamine substituted, EC 2.7.8.-
   Isopentadecanoyllipoteichoic acid (n=24), linked, unsubstituted + 24 UDP-N-acetyl-alpha-D-glucosamine(2-) ⇌ 24 H+ + Isopentadecanoyllipoteichoic acid (n=24), linked, N-acetyl-D-glucosamine + 24 UDP  (cytosol)
   Genes: BN16_RS03185
   MetaNetX MNXR67460

21. isohexadecanoyl-lipoteichoic acid synthesis (n=24), linked, N-acetylglucosamine substituted, EC 2.7.8.-
   Isohexadecanoyllipoteichoic acid (n=24), linked, unsubstituted + 24 UDP-N-acetyl-alpha-D-glucosamine(2-) ⇌ 24 H+ + Isohexadecanoyllipoteichoic acid (n=24), linked, N-acetyl-D-glucosamine + 24 UDP  (cytosol)
   Genes: BN16_RS03185
   MetaNetX MNXR67462

22. isoheptadecanoyl-lipoteichoic acid synthesis (n=24), linked, N-acetylglucosamine substituted, EC 2.7.8.-
   Isoheptadecanoyllipoteichoic acid (n=24), linked, unsubstituted + 24 UDP-N-acetyl-alpha-D-glucosamine(2-) ⇌ 24 H+ + Isoheptadecanoyllipoteichoic acid (n=24), linked, N-acetyl-D-glucosamine + 24 UDP  (cytosol)
   Genes: BN16_RS03185
   MetaNetX MNXR67457

23. UDP-N-acetylenolpyruvoylglucosamine reductase, EC 1.1.1.158
   H+ + NADPH + UDP-N-acetyl-3-O-(1-carboxyvinyl)-D-glucosamine → NADP+ + UDP-N-acetylmuramate  (cytosol)
   Genes: WP_001016666.1 or BN16_RS02320
   MetaNetX MNXR55988

24. UDP-N-acetylmuramoyl-L-alanine synthetase, EC 6.3.2.8
   L-alanine + ATP + UDP-N-acetylmuramate → ADP + H+ + phosphate + UDP-N-acetylmuramoyl-L-alanine  (cytosol)
   Genes: BN16_RS20985 or (WP_000919231.1 or WP_000044868.1)
   MetaNetX MNXR55986

25. UDP-N-acetylmuramoyl-L-alanyl-D-glutamate synthetase, EC 6.3.2.9
   ATP + D-Glutamate + UDP-N-acetylmuramoyl-L-alanine → ADP + H+ + phosphate + UDP-N-acetylmuramoyl-L-alanyl-D-glutamate  (cytosol)
   Genes: BN16_RS21000
   MetaNetX MNXR5205

26. UDP-N-acetylmuramoyl-L-alanyl-D-glutamate:L-lysine ligase
   ATP + L-lysine + UDP-N-acetylmuramoyl-L-alanyl-D-glutamate ⇌ ADP + H+ + phosphate + UDP-N-acetylmuramoyl-L-alanyl-alpha-D-glutamyl-L-lysine  (cytosol)
   Genes: BN16_RS07440 or WP_000192748.1

27. UDP-N-acetylmuramoyl-L-alanyl-D-glutamyl-meso-2,6-diaminopimelate synthetase, EC 6.3.2.13
   meso-2,6-Diaminoheptanedioate + ATP + UDP-N-acetylmuramoyl-L-alanyl-D-glutamate → ADP + H+ + phosphate + UDP-N-acetylmuramoyl-L-alanyl-D-gamma-glutamyl-meso-2,6-diaminopimelate  (cytosol)
   Genes: BN16_RS21015
   MetaNetX MNXR5186

28. UDP-N-acetylmuramoyl-L-alanyl-D-glutamyl-meso-2,6-diaminopimeloyl-D-alanyl-D-alanine synthetase, EC 6.3.2.15
   D-Alanyl-D-alanine + ATP + UDP-N-acetylmuramoyl-L-alanyl-D-gamma-glutamyl-meso-2,6-diaminopimelate → ADP + H+ + phosphate + UDP-N-acetylmuramoyl-L-alanyl-D-glutamyl-meso-2,6-diaminopimeloyl-D-alanyl-D-alanine  (cytosol)
   MetaNetX MNXR5251

29. phospho-N-acetylmuramoyl-pentapeptide-transferase (meso-2,6-diaminopimelate), EC 2.7.8.13
   Undecaprenyl phosphate + UDP-N-acetylmuramoyl-L-alanyl-D-glutamyl-meso-2,6-diaminopimeloyl-D-alanyl-D-alanine → Undecaprenyl-diphospho-N-acetylmuramoyl-L-alanyl-D-glutamyl-meso-2,6-diaminopimeloyl-D-alanyl-D-alanine + UMP  (cytosol)
   Genes: WP_000964131.1 or BN16_RS21005
   MetaNetX MNXR4101

30. UDP-N-acetylglucosamine-N-acetylmuramyl-(pentapeptide)pyrophosphoryl-undecaprenol N-acetylglucosamine transferase, EC 2.4.1.227
   UDP-N-acetyl-alpha-D-glucosamine(2-) + Undecaprenyl-diphospho-N-acetylmuramoyl-L-alanyl-D-glutamyl-meso-2,6-diaminopimeloyl-D-alanyl-D-alanine → H+ + Undecaprenyl-diphospho-N-acetylmuramoyl-(N-acetylglucosamine)-L-ala-D-glu-meso-2,6-diaminopimeloyl-D-ala-D-ala + UDP  (cytosol)
   Genes: BN16_RS20990 or WP_000016559.1
   MetaNetX MNXR55985

31. glutamine synthetase (uaagmda), EC 6.3.1.2
   ATP + Ammonium + Undecaprenyl-diphospho-N-acetylmuramoyl-(N-acetylglucosamine)-L-ala-D-glu-meso-2,6-diaminopimeloyl-D-ala-D-ala → ADP + H+ + phosphate + Undecaprenyl-diphospho-N-acetylmuramoyl-(N-acetylglucosamine)-L-alanyl-D-glutaminyl-meso-2,6-diaminopimeloyl-D-alanyl-D-alanine  (cytosol)
   Genes: BN16_RS02800
   MetaNetX MNXR83021

32. Peptidoglycan subunit synthesis
   Peptidoglycan polymer (n-1 subunits) + H+ + Undecaprenyl-diphospho-N-acetylmuramoyl-(N-acetylglucosamine)-L-ala-D-glu-meso-2,6-diaminopimeloyl-D-ala-D-ala → Peptidoglycan polymer (n subunits) + CO2 + Undecaprenyl diphosphate  (cytosol)
   Genes: BN16_RS05045 or BN16_RS20705
   MetaNetX MNXR67415

33. undecaprenyl-diphosphatase, EC 3.6.1.27
   H2O + Undecaprenyl diphosphate → H+ + phosphate + Undecaprenyl phosphate  (cytosol)
   Genes: WP_001281927.1 or WP_001324525.1 or BN16_RS06640
   MetaNetX MNXR55989

34. UDP-N-acetylglucosamine:undecaprenylphosphate N-acetylglucosamine -1-phosphate transferase, EC 2.7.8.33
   UDP-N-acetyl-alpha-D-glucosamine(2-) + Undecaprenyl phosphate → UMP + Undecaprenyl diphospho N-acetyl-glucosamine  (cytosol)
   Genes: BN16_RS03185
   MetaNetX MNXR81467

35. phospho-N-acetylmuramoyl-pentapeptide-transferase (gamma-glutamate), EC 2.7.8.13
   UDP-N-acetylmuramoyl-L-alanyl-gamma-D-glutamyl-L-lysyl-D-alanyl-D-alanine + Undecaprenyl phosphate → Undecaprenyl-diphospho-N-acetylmuramoyl-L-alanyl-gamma-D-glutamyl-L-lysyl-D-alanyl-D-alanine + UMP  (cytosol)
   Genes: BN16_RS21005 or WP_000964131.1
   MetaNetX MNXR55822

36. UDP-N-acetylglucosamine-N-acetylmuramyl-(pentapeptide)pyrophosphoryl-undecaprenol N-acetylglucosamine transferase, EC 2.4.1.227
   Undecaprenyl-diphospho-N-acetylmuramoyl-L-alanyl-gamma-D-glutamyl-L-lysyl-D-alanyl-D-alanine + UDP-N-acetyl-alpha-D-glucosamine(2-) → H+ + Undecaprenyl-diphospho-N-acetylmuramoyl-(N-acetylglucosamine)-L-alanyl-gamma-D-glutamyl-L-lysyl-D-alanyl-D-alanine + UDP  (cytosol)
   Genes: BN16_RS20990 or WP_000016559.1
   MetaNetX MNXR55984

37. glutamine synthetase (uaaGgla), EC 6.3.1.2
   ATP + Ammonium + Undecaprenyl-diphospho-N-acetylmuramoyl-(N-acetylglucosamine)-L-alanyl-gamma-D-glutamyl-L-lysyl-D-alanyl-D-alanine → ADP + H+ + phosphate + Undecaprenyl-diphospho-N-acetylmuramoyl-(N-acetylglucosamine)-L-alanyl-D-isoglutaminyl-L-lysyl-D-alanyl-D-alanine  (cytosol)
   Genes: BN16_RS02800
   MetaNetX MNXR83020

38. Undecaprenyl diphosphate synthase, EC 2.5.1.31
   Farnesyl diphosphate + 8 Isopentenyl diphosphate → 8 Diphosphate + Undecaprenyl diphosphate  (cytosol)
   Genes: BN16_RS20590
   MetaNetX MNXR55990

39. URFGTT, EC 2.1.1.-
   2-Octaprenyl-6-methoxy-1,4-benzoquinone + S-Adenosyl-L-methionine → 2-Octaprenyl-3-methyl-6-methoxy-1,4-benzoquinone + S-Adenosyl-L-homocysteine + H+  (cytosol)
   Genes: 475609.3.4026_13.peg
   MetaNetX MNXR56039